Glycerophospholipid metabolism in Escherichia coli O85:H1
Subsystem of Escherichia_coli_O85:H1_strain_03-3638_SEED_model (emmamglass/reconstructor), a genome-scale metabolic model of Escherichia coli O85:H1. It holds 10 reactions and 12 genes.
The model file names no subsystems; reactions are grouped by the subsystem or pathway that their identifiers have in BiGG, VMH, KEGG or MetaCyc, so a group may be only a fragment of its pathway.

reaction | equation | compartment | EC | gene rule | PMID
Serine-phosphoethanolamine ethanolaminephosphohydrolase | H2O + Serine phosphoethanolamine ⇌ L-Serine + H+ + Phosphoethanolamine | cytosol_0 | 3.1.4.13 | fig|2848143.3.peg.3697 | -
CTP:ethanolamine-phosphate cytidylyltransferase | CTP + Phosphoethanolamine ⇌ PPi + CDPethanolamine | cytosol_0 | 2.7.7.14 | fig|2848143.3.peg.1388 | -
sn-Glycero-3-phosphocholine glycerophosphohydrolase | H2O + Glycerophosphocholine → H+ + Glycerol-3-phosphate + Choline | cytosol_0 | 3.1.4.2, 3.1.4.46 | fig|2848143.3.peg.3286 | -
sn-Glycerol-3-phosphate:NADP+ 2-oxidoreductase | NADP + Glycerol-3-phosphate ⇌ NADPH + H+ + Glycerone-phosphate | cytosol_0 | 1.1.1.94 | fig|2848143.3.peg.3090 or fig|2848143.3.peg.3090 | -
sn-Glycerol-3-phosphate:NAD+ 2-oxidoreductase | NAD + Glycerol-3-phosphate ⇌ NADH + H+ + Glycerone-phosphate | cytosol_0 | 1.1.1.8, 1.1.1.94 | fig|2848143.3.peg.3090 or fig|2848143.3.peg.3090 | -
Acyl-CoA:glycerone-phosphate O-acyltransferase | Glycerone-phosphate + Acyl-CoA ⇌ CoA + Acylglycerone phosphate | cytosol_0 | 2.3.1.42 | fig|2848143.3.peg.2622 | -
sn-Glycerol-3-phosphate:(acceptor) 2-oxidoreductase | FAD + H+ + Glycerol-3-phosphate ⇌ Glycerone-phosphate + FADH2 | cytosol_0 | 1.1.5.3, 1.1.99.5 | fig|2848143.3.peg.4535 or fig|2848143.3.peg.3315 or fig|2848143.3.peg.4536 | -
Phosphatidylcholine:sterol O-acyltransferase | Sterol + Lecithin ⇌ 2-Lysolecithin + Steryl ester | cytosol_0 | 2.3.1.43 | fig|2848143.3.peg.1260 | -
sn-Glycero-3-phosphoethanolamine glycerophosphohydrolase | H2O + Glycerophosphoethanolamine → H+ + Glycerol-3-phosphate + Aminoethanol | cytosol_0 | 3.1.4.2, 3.1.4.46 | fig|2848143.3.peg.3286 | -
ethanolamine ammonia lyase acetaldehyde forming | Aminoethanol → NH3 + Acetaldehyde | cytosol_0 | 4.3.1.7 | fig|2848143.3.peg.4352 or fig|2848143.3.peg.4353 or fig|2848143.3.peg.917 | -